One subsystem of bin_026 (David-Lee86/min-com-choc), a genome-scale metabolic model of an organism or community that the file does not name: 3 reactions and 22 genes.

1. L-O-Phosphoserine phosphohydrolase
   O-phospho-L-serine + H2O → L-serine + phosphate  (cytosol)
   Genes: (bin_026_contig328_10768_11151_-) or (bin_026_contig270_1736_1867_+) or (bin_026_contig270_1475_1711_+) or (bin_026_contig260_1954_2847_+) or (bin_026_contig179_9619_9753_-) or (bin_026_contig179_9102_9452_-) or (bin_026_contig328_11221_11505_-) or (bin_026_contig308_6820_7029_+) or (bin_026_contig308_6972_7364_+) or (bin_026_contig134_12926_13174_+) or (bin_026_contig270_1113_1289_+) or (bin_026_contig341_10099_11076_+)

2. 3-Phospho-D-glycerate:NAD+ 2-oxidoreductase
   3-phospho-D-glycerate + NAD+ ⇌ H+ + 3-phosphooxypyruvate + NADH  (cytosol)
   Genes: (bin_026_contig74_4115_4417_+) or (bin_026_contig90_648_1277_+) or (bin_026_contig474_8037_8393_-) or (bin_026_contig90_313_516_+) or (bin_026_contig74_4428_4949_+) or (bin_026_contig474_7160_8050_-)

3. 3-Phosphoserine:2-oxoglutarate aminotransferase
   O-phospho-L-serine + 2-oxoglutarate ⇌ L-glutamate + 3-phosphooxypyruvate  (cytosol)
   Genes: (bin_026_contig39_2180_2602_-) or (bin_026_contig39_3268_3399_-) or (bin_026_contig301_6580_7665_+) or (bin_026_contig39_2550_2903_-)

Subsystem: L-serine biosynthesis I